Latilactobacillus_sakei_ELA214064_testmultiplegenomes (TheMEMOLab/SalmonMicrobialGenomeAtlas_SMGA): Squalene and cholesterol synthesis
Organism: Latilactobacillus sakei
5 reactions and 5 genes.

- Coenzyme A + proton + Hydroxymethylglutaryl-CoA <=> Acetoacetyl-CoA + Acetyl-CoA + Water in the cytosol. Hydroxymethylglutaryl CoA synthase (EC 2.3.3.10), encoded by Latilactobacillus_sakei_ELA214064__testmultiplegenomes.RAST.CDS.136.
- ATP + (R)-mevalonate => (R)-5-phosphonatomevalonate(3-) + ADP + proton in the cytosol. Mevalonate Kinase (ATP) Cytosol, encoded by Latilactobacillus_sakei_ELA214064__testmultiplegenomes.RAST.CDS.708.
- (R)-5-phosphonatomevalonate(3-) + ATP => (R)-5-Diphosphomevalonate + ADP in the cytosol. Phosphomevalonate Kinase, Cytosol, encoded by Latilactobacillus_sakei_ELA214064__testmultiplegenomes.RAST.CDS.710.
- (R)-5-Diphosphomevalonate + ATP => ADP + Carbon dioxide + Isopentenyl diphosphate + hydrogenphosphate in the cytosol. Diphosphomevalonate Decarboxylase, Cytosol, encoded by Latilactobacillus_sakei_ELA214064__testmultiplegenomes.RAST.CDS.709.
- Isopentenyl diphosphate <=> Dimethylallyl diphosphate in the cytosol. Isopentenyl-Diphosphate D-Isomerase (EC 5.3.3.2), encoded by Latilactobacillus_sakei_ELA214064__testmultiplegenomes.RAST.CDS.711.